Cecum.out.p_ctg.gfa.seq.fa.len.linear.fa.bin.852 (ParkinsonLab/ChickenGIT_modeling): poly(ribitol phosphate) wall teichoic acid biosynthesis I (B. subtilis)
Organism: an organism or community that the file does not name
4 reactions and 8 genes.

1. ATP phosphohydrolase (protein-secreting), EC 7.1.2.2, 3.6.3.14
   H2O + ATP -> ADP + Phosphate + H+  (cytosol)
   Genes: (sequence_2_272989_274431 and sequence_2_275389_276771) or sequence_2_383172_383762 or sequence_2_597369_595606 or sequence_3_84437_83724 or sequence_3_90634_92346 or sequence_5_17163_18941 or sequence_9_80205_78724

2. Teichoic acid (unsubstituted) export, EC 7.5.2.4, 3.6.3.40
   Prenol-45n teichoic acid + Peptidoglycan polymer (n-1 subunits) <-> H+ + Undecaprenylphosphate + glycerol teichoic acid (n=45), linked, unsubstituted  (cytosol)
   Genes: sequence_3_84437_83724

3. Teichoic acid (glucose substituted) export, EC 7.5.2.4, 3.6.3.40
   Peptidoglycan polymer (n-1 subunits) + Prenol-45n teichoic acid-glucose substituted <-> H+ + Undecaprenylphosphate + glycerol teichoic acid (n=45), linked, glucose substituted  (cytosol)
   Genes: sequence_3_84437_83724

4. Teichoic acid (D-alanine substituted) export, EC 7.5.2.4, 3.6.3.40
   Peptidoglycan polymer (n-1 subunits) + Prenol-45n teichoic acid-alanine substituted <-> H+ + Undecaprenylphosphate + glycerol teichoic acid (n=45), linked, D-ala substituted  (cytosol)
   Genes: sequence_3_84437_83724